Cardiolipin Biosynthesis CL(8:0/i-15:0/i-19:0/a-21:0) (SMP0395830)

Organism: Homo sapiens
Category: Metabolite Pathway / Metabolic

Reactions among these elements
1. Dihydroxyacetone phosphate + NADH => Glycerol 3-phosphate + NAD; catalysed by Glycerol-3-phosphate dehydrogenase [NAD(+)], cytoplasmic (GPD1)
2. Octanoyl-CoA + Glycerol 3-phosphate => Coenzyme A + LysoPA(8:0/0:0); catalysed by Glycerol-3-phosphate acyltransferase (GPAM)
3. LysoPA(8:0/0:0) + Isopentadecanoyl-CoA => Coenzyme A + PA(8:0/i-15:0); catalysed by 1-Acyl-sn-glycerol-3-phosphate acyltransferase epsilon

Proteins
Glycerol-3-phosphate dehydrogenase [NAD(+)], cytoplasmic (GPD1, P21695); 1-Acyl-sn-glycerol-3-phosphate acyltransferase epsilon (AGPAT5, Q9NUQ2); Phosphatidate cytidylyltransferase 2 (CDS2, O95674); CDP-diacylglycerol--glycerol-3-phosphate 3-phosphatidyltransferase, mitochondrial (PGS1, Q32NB8); Phosphatidylglycerophosphatase and protein-tyrosine phosphatase 1 (PTPMT1, Q8WUK0); Cardiolipin synthase (CRLS1, Q9UJA2); Glycerol-3-phosphate acyltransferase

Genes in the diagram
GPAM

Metabolites
CDP-DG(i-19:0/a-21:0); Coenzyme A; Cytidine monophosphate; Cytidine triphosphate; Dihydroxyacetone phosphate; Glycerol 3-phosphate; Hydrogen Ion; Isopentadecanoyl-CoA; LysoPA(8:0/0:0); NAD; NADH; Octanoyl-CoA; PA(8:0/i-15:0); PG(16:0/16:0); Phosphate; Pyrophosphate; Water

Description
Cardiolipin (CL) is an important component of the inner mitochondrial membrane where it constitutes about 20% of the total lipid composition. It is essential for the optimal function of numerous enzymes that are involved in mitochondrial energy metabolism (Wikipedia). Cardiolipin biosynthesis occurs mainly in the mitochondria, but there also exists an alternative synthesis route for CDP-diacylglycerol that takes place in the endoplasmic reticulum. This second route may supplement this pathway. All membrane-localized enzymes are coloured dark green in the image. First, dihydroxyacetone phosphate (or glycerone phosphate) from glycolysis is used by the cytosolic enzyme glycerol-3-phosphate dehydrogenase [NAD(+)] to synthesize sn-glycerol 3-phosphate. Second, the mitochondrial outer membrane enzyme glycerol-3-phosphate acyltransferase esterifies an acyl-group to the sn-1 position of sn-glycerol 3-phosphate to form 1-acyl-sn-glycerol 3-phosphate (lysophosphatidic acid or LPA). Third, the enzyme 1-acyl-sn-glycerol-3-phosphate acyltransferase converts LPA into phosphatidic acid (PA or 1,2-diacyl-sn-glycerol 3-phosphate) by esterifying an acyl-group to the sn-2 position of the glycerol backbone. PA is then transferred to the inner mitochondrial membrane to continue cardiolipin synthesis. Fourth, magnesium-dependent phosphatidate cytidylyltransferase catalyzes the conversion of PA into CDP-diacylglycerol. Fifth, CDP-diacylglycerol--glycerol-3-phosphate 3-phosphatidyltransferase synthesizes phosphatidylglycerophosphate (PGP). Sixth, phosphatidylglycerophosphatase and protein-tyrosine phosphatase dephosphorylates PGP to form phosphatidylglycerol (PG). Last, cardiolipin synthase catalyzes the synthesis of cardiolipin by transferring a phosphatidyl group from a second CDP-diacylglycerol to PG. It requires a divalent metal cation cofactor.

References
PMID 16678169, PMID 21173190, PMID 22409430, PMID 16460752, PMID 24549054, PMID 7772607, PMID 14702039, PMID 17974005